pyruvate fermentation to propanoate I in an organism that the file does not name
Subsystem of halo_metacycmodel_50 (Halo-GEM), a genome-scale metabolic model of an organism that the file does not name. It holds 3 reactions and 7 genes.

- (S)-malate <=> fumarate + H2O in the system. fumarase;fumarate hydratase;fumarase C;fumarase A;fumarase B (EC 4.2.1.2), encoded by g3660 or g3905.
- fumarate + MQH2 <=> Menaquinones + succinate in the system. fumarate reductase (EC 1.3.5.4), encoded by g0134 or g0135 or g0136 or g0137.
- (S)-malate + NAD+ <=> NADH + oxaloacetate + H+ in the system. malate dehydrogenase;malate dehydrogenase (NAD-linked);malate dehydrogenase (NAD) (EC 1.1.1.37), encoded by g0610.